One subsystem of 2775506928_genes (wtscott31/megasphaera-mjr8396c-gem), a genome-scale metabolic model of Megasphaera sp. MJR8396C: 6 reactions and 1 gene.

1. 2-iminopropanoate deaminase, EC 3.5.99.10
   H2O + 2-iminiopropanoate -> Pyruvate + NH3  (cytosol)

2. L-serine ammonia-lyase, EC 4.3.1.19
   L-Serine -> Pyruvate + NH3  (cytosol)
   Genes: 2776383357

3. L-Serine hydro-lyase (deaminating), EC 4.3.1.17
   L-Serine <-> H2O + Dehydroalanine  (cytosol)
   Genes: 2776383357

4. 2-Aminoacrylate aminohydrolase, EC 4.3.1.17
   H2O + Dehydroalanine -> Pyruvate + NH3  (cytosol)
   Genes: 2776383357

5. 5,10-Methylenetetrahydrofolate:glycine hydroxymethyltransferase, EC 2.1.2.1
   H2O + Glycine + 5-10-Methylenetetrahydrofolate <-> L-Serine + Tetrahydrofolate  (cytosol)

6. 5,10-methylenetetrahydromethanopterin:glycine hydroxymethyltransferase, EC 2.1.2.1
   L-Serine + H4MPT -> H2O + Glycine + 5,10-Methylenetetrahydromethanopterin  (cytosol) Closed in the default model.

Subsystem: glycine betaine degradation I